A KEGG organism pathway
Organism: Arthrobacter sp. Helios (Prokaryotes > Bacteria > Actinomycetota > Arthrobacter)
The steps and any description are KEGG's general ones. This genome's genes are matched to them by orthology.
Only part of this genome's gene assignments is listed here.

## Reaction sequence 1
1) ADP => dADP. dADP + Thioredoxin disulfide + H2O <=> Thioredoxin + ADP (R02017, EC 1.17.4.1). Catalysed by ribonucleoside-diphosphate reductase alpha chain: nrdE (ArtHe_07545); ribonucleoside-diphosphate reductase beta chain: nrdF (ArtHe_07540).
2) dADP => dATP. ATP + dADP <=> ADP + dATP (R01137, EC 2.7.4.6). Catalysed by nucleoside-diphosphate kinase: ndk (ArtHe_07685).
3) New starting compound: GDP => dGDP. dGDP + Thioredoxin disulfide + H2O <=> GDP + Thioredoxin (R02019, EC 1.17.4.1). Catalysed by ribonucleoside-diphosphate reductase alpha chain: nrdE; ribonucleoside-diphosphate reductase beta chain: nrdF.
4) dGDP => dGTP. ATP + dGDP <=> ADP + dGTP (R01857, EC 2.7.4.6). Catalysed by nucleoside-diphosphate kinase: ndk.
5) New starting compound: CDP => dCDP. dCDP + Thioredoxin disulfide + H2O <=> Thioredoxin + CDP (R02024, EC 1.17.4.1). Catalysed by ribonucleoside-diphosphate reductase alpha chain: nrdE; ribonucleoside-diphosphate reductase beta chain: nrdF.
6) dCDP <=> dCTP. ATP + dCDP <=> ADP + dCTP (R02326, EC 2.7.4.6). Catalysed by nucleoside-diphosphate kinase: ndk.
7) New starting compound: UDP => dUDP. dUDP + Thioredoxin disulfide + H2O <=> Thioredoxin + UDP (R02018, EC 1.17.4.1). Catalysed by ribonucleoside-diphosphate reductase alpha chain: nrdE; ribonucleoside-diphosphate reductase beta chain: nrdF.
8) dUDP <=> dUTP. ATP + dUDP <=> ADP + dUTP (R02331, EC 2.7.4.6). Catalysed by nucleoside-diphosphate kinase: ndk.

## Reaction sequence 2 (genes listed for only part of it)
1) UDP => dUDP. Reaction R02018 (nrdE, nrdF), as in step 7 of reaction sequence 1.
2) dUDP <=> dUTP. Reaction R02331 (ndk), as in step 8 of reaction sequence 1.
3) dUTP => dUMP. dUTP + H2O <=> dUMP + Diphosphate (R02100, EC 3.6.1.23). Catalysed by dUTP diphosphatase: dut (ArtHe_04720).
4) dUMP => dTMP. Reaction R02101 or R06613.
5) dTMP => dTDP. Reaction R02094.
6) dTDP <=> dTTP. ATP + dTDP <=> ADP + dTTP (R02093, EC 2.7.4.6). Catalysed by nucleoside-diphosphate kinase: ndk.

## Reaction sequence 3 (genes listed for only part of it)
1) Uracil <=> 5,6-Dihydrouracil. Reaction R00978 or R00977.
2) 5,6-Dihydrouracil <=> 3-Ureidopropionate. 5,6-Dihydrouracil + H2O <=> 3-Ureidopropionate (R02269, EC 3.5.2.2). Catalysed by dihydropyrimidinase: hydA (ArtHe_07025).
3) 3-Ureidopropionate => beta-Alanine. 3-Ureidopropionate + H2O <=> beta-Alanine + CO2 + Ammonia (R00905, EC 3.5.1.6). Catalysed by beta-ureidopropionase / N-carbamoyl-L-amino-acid hydrolase: ArtHe_12900.
4) New starting compound: Thymine <=> (R)-5,6-Dihydrothymine. Reaction R01415 or R11026.
5) (R)-5,6-Dihydrothymine <=> (R)-3-Ureidoisobutyrate. (R)-5,6-Dihydrothymine + H2O <=> (R)-3-Ureidoisobutyrate (R03055, EC 3.5.2.2). Catalysed by dihydropyrimidinase: hydA.
6) (R)-3-Ureidoisobutyrate => (R)-3-Amino-2-methylpropanoate. (R)-3-Ureidoisobutyrate + H2O <=> (R)-3-Amino-2-methylpropanoate + CO2 + Ammonia (R04666, EC 3.5.1.6). Catalysed by beta-ureidopropionase / N-carbamoyl-L-amino-acid hydrolase: ArtHe_12900.

## Reaction sequence 4 (genes listed for only part of it)
1) UMP <=> UDP. ATP + UMP <=> ADP + UDP (R00158, EC 2.7.4.22). Catalysed by uridylate kinase: pyrH (ArtHe_03280).
2) UDP <=> UTP. ATP + UDP <=> ADP + UTP (R00156, EC 2.7.4.6). Catalysed by nucleoside-diphosphate kinase: ndk.
3) UTP => CTP. Reaction R00571 or R00573.
4) CTP <=> CDP. ATP + CDP <=> ADP + CTP (R00570, EC 2.7.4.6). Catalysed by nucleoside-diphosphate kinase: ndk.

## Further reactions
* L-Glutamine => Carbamoyl phosphate. 2 ATP + L-Glutamine + HCO3- + H2O <=> 2 ADP + Orthophosphate + L-Glutamate + Carbamoyl phosphate (R00575, EC 6.3.5.5). Catalysed by carbamoyl-phosphate synthase large subunit: carB (ArtHe_06775); carbamoyl-phosphate synthase small subunit: carA (ArtHe_06780).
* N-Carbamoyl-L-aspartate <=> (S)-Dihydroorotate. (S)-Dihydroorotate + H2O <=> N-Carbamoyl-L-aspartate (R01993, EC 3.5.2.3). Catalysed by dihydroorotase: ArtHe_06790.
* Orotate + 5-Phospho-alpha-D-ribose 1-diphosphate <=> Orotidine 5'-phosphate. Orotidine 5'-phosphate + Diphosphate <=> Orotate + 5-Phospho-alpha-D-ribose 1-diphosphate (R01870, EC 2.4.2.10). Catalysed by orotate phosphoribosyltransferase: pyrE (ArtHe_15740).
* Orotidine 5'-phosphate => UMP. Orotidine 5'-phosphate <=> UMP + CO2 (R00965, EC 4.1.1.23). Catalysed by orotidine-5'-phosphate decarboxylase: pyrF (ArtHe_06770).
* Uracil => UMP. UMP + Diphosphate <=> Uracil + 5-Phospho-alpha-D-ribose 1-diphosphate (R00966, EC 2.4.2.9). Catalysed by uracil phosphoribosyltransferase: upp (ArtHe_17065); pyrimidine operon attenuation protein / uracil phosphoribosyltransferase: pyrR (ArtHe_06800).
* CMP <=> CDP. ATP + CMP <=> ADP + CDP (R00512, EC 2.7.4.25). Catalysed by CMP/dCMP kinase: cmk (ArtHe_04055).
* dCMP <=> dCDP. ATP + dCMP <=> ADP + dCDP (R01665, EC 2.7.4.25). Catalysed by CMP/dCMP kinase: cmk.
* 2'-Deoxy-5-hydroxymethylcytidine-5'-diphosphate => 2'-Deoxy-5-hydroxymethylcytidine-5'-triphosphate. 2'-Deoxy-5-hydroxymethylcytidine-5'-diphosphate + ATP <=> 2'-Deoxy-5-hydroxymethylcytidine-5'-triphosphate + ADP (R00139, EC 2.7.4.6). Catalysed by nucleoside-diphosphate kinase: ndk.
* Deoxycytidine => Deoxyuridine. Deoxycytidine + H2O <=> Deoxyuridine + Ammonia (R02485, EC 3.5.4.5). Catalysed by cytidine deaminase: ArtHe_02160.
* dCTP => dUTP. dCTP + H2O <=> dUTP + Ammonia (R02325, EC 3.5.4.13). Catalysed by dCTP deaminase: dcd (ArtHe_12125).
* Cytidine => Uridine. Cytidine + H2O <=> Uridine + Ammonia (R01878, EC 3.5.4.5). Catalysed by cytidine deaminase: ArtHe_02160.

Name of this pathway: Pyrimidine metabolism - Arthrobacter sp. Helios
KEGG pathway artl00240
Class: Metabolism > Nucleotide metabolism

## Modules complete in this genome
* Deoxyribonucleotide biosynthesis, ADP/GDP/CDP/UDP => dATP/dGTP/dCTP/dUTP (M00053)
* Pyrimidine deoxyribonucleotide biosynthesis, UDP => dTTP (M00938)
